Pathway: Biosynthesis of nucleotide sugars - Kluyveromyces marxianus
KEGG pathway kmx01250
Organism: Kluyveromyces marxianus (Eukaryotes > Fungi > Ascomycetes > Saccharomycetes)
Projected from a reference pathway through KEGG orthologs, so not all of it need apply to this organism.
Class: Pathway map

[UDP-GlcNAc biosynthesis, eukaryotes, Fru-6P => UDP-GlcNAc (module M00892, complete in this genome)]
(1) D-Fructose 6-phosphate => D-Glucosamine 6-phosphate. L-Glutamine + D-Fructose 6-phosphate <=> L-Glutamate + D-Glucosamine 6-phosphate (R00768, EC 2.6.1.16). Catalysed by glutamine---fructose-6-phosphate transaminase (isomerizing): GFA1 (KLMA_20155).
(2) D-Glucosamine 6-phosphate => N-Acetyl-D-glucosamine 6-phosphate. Acetyl-CoA + D-Glucosamine 6-phosphate <=> CoA + N-Acetyl-D-glucosamine 6-phosphate (R02058, EC 2.3.1.4). Catalysed by glucosamine-phosphate N-acetyltransferase: GNA1 (KLMA_20768).
(3) N-Acetyl-D-glucosamine 6-phosphate <=> N-Acetyl-alpha-D-glucosamine 1-phosphate (R08193, EC 5.4.2.3). Catalysed by phosphoacetylglucosamine mutase: PCM1 (KLMA_80026).
(4) N-Acetyl-alpha-D-glucosamine 1-phosphate => UDP-N-acetyl-alpha-D-glucosamine. UTP + N-Acetyl-alpha-D-glucosamine 1-phosphate <=> Diphosphate + UDP-N-acetyl-alpha-D-glucosamine (R00416, EC 2.7.7.23). Catalysed by UDP-N-acetylglucosamine/UDP-N-acetylgalactosamine diphosphorylase: QRI1 (KLMA_20643).

[UDP-Glc biosynthesis, Glc => UDP-Glc (module M00549, complete in this genome)]
(1) alpha-D-Glucose => alpha-D-Glucose 6-phosphate. ATP + alpha-D-Glucose <=> ADP + alpha-D-Glucose 6-phosphate (R01786, EC 2.7.1.1). Catalysed by hexokinase: GLK1 (KLMA_10051), RAG5 (KLMA_60412).
(2) alpha-D-Glucose 6-phosphate => D-Glucose 1-phosphate. D-Glucose 1-phosphate <=> alpha-D-Glucose 6-phosphate (R00959, EC 5.4.2.2). Catalysed by phosphoglucomutase: PGM2 (KLMA_30099), PGM3 (KLMA_80051).
(3) D-Glucose 1-phosphate => UDP-glucose. UTP + D-Glucose 1-phosphate <=> Diphosphate + UDP-glucose (R00289, EC 2.7.7.9). Catalysed by UTP--glucose-1-phosphate uridylyltransferase: UGP1 (KLMA_60317).

[GDP-Man biosynthesis, Man => GDP-Man (module M01015, complete in this genome)]
(1) D-Mannose => D-Mannose 6-phosphate. ATP + D-Mannose <=> ADP + D-Mannose 6-phosphate (R01326, EC 2.7.1.1). Catalysed by hexokinase: GLK1, RAG5.
(2) D-Mannose 6-phosphate <=> D-Mannose 1-phosphate (R01818, EC 5.4.2.8). Catalysed by phosphomannomutase: SEC53 (KLMA_70034).
(3) D-Mannose 1-phosphate => GDP-mannose. GTP + D-Mannose 1-phosphate <=> Diphosphate + GDP-mannose (R00885, EC 2.7.7.13). Catalysed by mannose-1-phosphate guanylyltransferase: MPG1 (KLMA_70082).

[UDP-Gal biosynthesis, Gal => UDP-Gal (module M00554, complete in this genome)]
(1) alpha-D-Galactose => alpha-D-Galactose 1-phosphate. ATP + alpha-D-Galactose <=> ADP + alpha-D-Galactose 1-phosphate (R01092, EC 2.7.1.6). Catalysed by galactokinase: GAL1 (KLMA_20333).
(2) alpha-D-Galactose 1-phosphate => UDP-alpha-D-galactose. UDP-glucose + alpha-D-Galactose 1-phosphate <=> D-Glucose 1-phosphate + UDP-alpha-D-galactose (R00955, EC 2.7.7.12). Catalysed by UDPglucose--hexose-1-phosphate uridylyltransferase: GAL7 (KLMA_20331).

[Further reactions]
- D-Fructose 6-phosphate <=> D-Mannose 6-phosphate. D-Mannose 6-phosphate <=> D-Fructose 6-phosphate (R00772, EC 5.3.1.8). Catalysed by mannose-6-phosphate isomerase: PMI40 (KLMA_50384).
- N-Acetyl-alpha-D-galactosamine 1-phosphate => UDP-N-acetyl-D-galactosamine. UTP + N-Acetyl-alpha-D-galactosamine 1-phosphate <=> Diphosphate + UDP-N-acetyl-D-galactosamine (R10183, EC 2.7.7.83). Catalysed by UDP-N-acetylglucosamine/UDP-N-acetylgalactosamine diphosphorylase: QRI1.
- myo-Inositol => D-Glucuronate. myo-Inositol + Oxygen <=> D-Glucuronate + H2O (R01184, EC 1.13.99.1). Catalysed by inositol oxygenase: MIOX5 (KLMA_20050).
- UDP-glucose <=> UDP-alpha-D-galactose (R00291, EC 5.1.3.2). Catalysed by UDP-glucose 4-epimerase: GAL10 (KLMA_20332).
- alpha-D-Glucose 6-phosphate <=> D-Fructose 6-phosphate (R13199, EC 5.3.1.9). Catalysed by glucose-6-phosphate isomerase: RAG2 (KLMA_10763).
- D-Fructose => D-Fructose 6-phosphate. ATP + D-Fructose <=> ADP + D-Fructose 6-phosphate (R00760, EC 2.7.1.1). Catalysed by hexokinase: GLK1, RAG5.
- D-Glucosamine => D-Glucosamine 6-phosphate. ATP + D-Glucosamine <=> ADP + D-Glucosamine 6-phosphate (R01961, EC 2.7.1.1). Catalysed by hexokinase: GLK1, RAG5.

[Modules complete in this genome]
- UDP-Glc biosynthesis, Glc => UDP-Glc (M00549)
- UDP-Gal biosynthesis, Gal => UDP-Gal (M00554)
- UDP-GlcNAc biosynthesis, eukaryotes, Fru-6P => UDP-GlcNAc (M00892)
- GDP-Man biosynthesis, Man => GDP-Man (M01015)
- GDP-Man biosynthesis, Fru-6P => GDP-Man (M01000)
